657318.4 (emmamglass/PATHGENN): Pyrimidine metabolism
Organism: Agathobacter rectalis DSM 17629
54 reactions and 47 genes.
The model file names no subsystems; reactions are grouped by the subsystem or pathway that their identifiers have in BiGG, VMH, KEGG or MetaCyc, so a group may be only a fragment of its pathway.
Gene identifiers with a prefix, such as amyt:AMYT_0392, appear to be sequence matches in KEGG and can belong to other species.

1. 3-Hydroxypropionate:Nadp+ Oxidoreductase, EC 1.1.1.-, 1.1.1.298
   NADP + Hydracrylic acid ⇌ NADPH + 3-Oxopropanoate + H+  (cytosol)
   Genes: amyt:AMYT_0392

2. CARBPSYN-RXN, EC 6.3.5.5
   H2CO3 + H2O + 2 ATP + L-Glutamine → Carbamoylphosphate + 2 ADP + Phosphate + L-Glutamate + 2 H+  (cytosol)
   Genes: haxi:HAALTHF_04080n or ert:EUR_03490 or ert:EUR_03500

3. ASPCARBTRANS-RXN, EC 2.1.3.2
   L-Aspartate + Carbamoylphosphate → N-Carbamoyl-L-aspartate + Phosphate + H+  (cytosol)
   Genes: smag:AN936_04810 or ere:EUBREC_2348 or ert:EUR_27760

4. Dihydroorotase, EC 3.5.2.3
   H+ + N-Carbamoyl-L-aspartate ⇌ H2O + S-Dihydroorotate  (cytosol)
   Genes: ert:EUR_08820

5. (S)-Dihydroorotate:Nad+ Oxidoreductase, EC 1.3.1.14, 1.3.3.2
   S-Dihydroorotate + NAD ⇌ Orotate + NADH + H+  (cytosol)
   Genes: tsu:Tresu_2513 or leq:BCB68_08580 or ert:EUR_26530

6. OPRT, EC 2.4.2.10
   Orotidylic acid + PPi + H+ ⇌ PRPP + Orotate  (cytosol)
   Genes: ert:EUR_26640 or ere:EUBREC_2283

7. UMP diphosphorylase, EC 2.4.2.9
   Uracil + PRPP → PPi + H+ + UMP  (cytosol)
   Genes: ere:EUBREC_0114

8. Ump Kinase, EC 2.7.4.14, 2.7.4.22, 2.7.4.4
   ATP + H+ + UMP ⇌ ADP + UDP  (cytosol)
   Genes: blau:DQQ01_08980 or ere:EUBREC_1636 or ert:EUR_13150 or csh:Closa_2028 or rus:RBI_I01656 or ere:EUBREC_1771 or lua:D4A81_05400

9. Rxnqt-4150, EC 3.1.3.5
   H2O + UMP → Phosphate + Uridine  (cytosol)
   Genes: gpa:GPA_27650 or atu:Atu3770

10. Uridine:Phosphate Alpha-D-Ribosyltransferase, EC 2.4.2.2, 2.4.2.3
   Uridine + Phosphate ⇌ Uracil + Ribose 1-phosphate  (cytosol)
   Genes: ert:EUR_31890

11. deoxyuridine:orthophosphate 2-deoxy-D-ribosyltransferase, EC 2.4.2.1, 2.4.2.23, 2.4.2.3
   Phosphate + Deoxyuridine ⇌ Uracil + deoxyribose-1-phosphate  (cytosol)
   Genes: ert:EUR_31890 or ere:EUBREC_0297

12. Uracil,Fmnh2:Oxygen Oxidoreductase (Uracil Hydroxylating, Ring-Opening), EC 1.14.99.46
   O2 + Uracil + FMNH2 → (2Z)-3-(carbamoylamino)prop-2-eneperoxoic acid + FMN  (cytosol)
   Genes: pmk:MDS_4192

13. (Z)-3-ureidoacrylate-peracid amidohydrolase, EC 3.5.1.-, 3.5.1.110
   H2O + (2Z)-3-(carbamoylamino)prop-2-eneperoxoic acid ⇌ (2Z)-3-aminoprop-2-eneperoxoic acid + H+ + Carbamate  (cytosol)
   Genes: pri:PRIO_2645

14. Cytidine Deaminase, EC 3.5.4.5
   Cytidine + H2O + H+ ⇌ NH3 + Uridine  (cytosol)
   Genes: ert:EUR_31910

15. ITP:uridine 5'-phosphotransferase, EC 2.7.1.48
   ITP + Uridine ⇌ H+ + IDP + UMP  (cytosol)
   Genes: ert:EUR_27700

16. ITP:cytidine 5'-phosphotransferase, EC 2.7.1.48
   ITP + Cytidine ⇌ CMP + H+ + IDP  (cytosol)
   Genes: ert:EUR_27700

17. dUTP:uridine 5'-phosphotransferase, EC 2.7.1.48
   Uridine + dUTP ⇌ H+ + UMP + dUDP  (cytosol)
   Genes: ert:EUR_27700

18. dGTP:uridine 5'-phosphotransferase, EC 2.7.1.48
   dGTP + Uridine ⇌ H+ + UMP + dGDP  (cytosol)
   Genes: ert:EUR_27700

19. GTP:uridine 5'-phosphotransferase, EC 2.7.1.48
   GTP + Uridine ⇌ GDP + H+ + UMP  (cytosol)
   Genes: ert:EUR_27700

20. UTP:uridine 5'-phosphotransferase, EC 2.7.1.48
   UTP + Uridine ⇌ UDP + H+ + UMP  (cytosol)
   Genes: ert:EUR_27700

21. dCTP:uridine 5'-phosphotransferase, EC 2.7.1.48
   Uridine + dCTP ⇌ H+ + UMP + dCDP  (cytosol)
   Genes: ert:EUR_27700

22. dTTP:uridine 5'-phosphotransferase, EC 2.7.1.48
   Uridine + TTP ⇌ H+ + UMP + dTDP  (cytosol)
   Genes: ert:EUR_27700

23. ATP:uridine 5'-phosphotransferase, EC 2.7.1.48
   ATP + Uridine ⇌ ADP + H+ + UMP  (cytosol)
   Genes: ert:EUR_27700

24. dATP:uridine 5'-phosphotransferase, EC 2.7.1.48
   dATP + Uridine ⇌ H+ + UMP + dADP  (cytosol)
   Genes: ert:EUR_27700

25. dATP:cytidine 5'-phosphotransferase, EC 2.7.1.48
   dATP + Cytidine ⇌ CMP + H+ + dADP  (cytosol)
   Genes: ert:EUR_27700

26. dTTP:cytidine 5'-phosphotransferase, EC 2.7.1.48
   TTP + Cytidine ⇌ dTDP + CMP + H+  (cytosol)
   Genes: ert:EUR_27700

27. Cytidylate Kinase, EC 2.7.4.14, 2.7.4.25
   dCMP + ATP + H+ ⇌ dCDP + ADP  (cytosol)
   Genes: blau:DQQ01_08980 or ere:EUBREC_1636 or ert:EUR_13150 or csh:Closa_2028 or rus:RBI_I01656 or lua:D4A81_05400

28. 2'-Deoxycytidine diphosphate:oxidized-thioredoxin 2'-oxidoreductase, EC 1.17.4.1
   CDP + trdrd ⇌ H2O + dCDP + trdox  (cytosol)
   Genes: bdo:EL88_08920

29. dCTP:cytidine 5'-phosphotransferase, EC 2.7.1.48
   dCTP + Cytidine ⇌ CMP + H+ + dCDP  (cytosol)
   Genes: ert:EUR_27700

30. Thioredoxin Reductase (Nadph), EC 1.6.4.5, 1.8.1.9
   trdox + NADPH + H+ ⇌ trdrd + NADP  (cytosol)
   Genes: ert:EUR_19500 or txy:Thexy_0250 or git:C6V83_10585 or goq:ACH46_10195 or ert:EUR_21130

31. 2'-Deoxyuridine 5'-diphosphate:oxidized-thioredoxin, EC 1.17.4.1
   UDP + trdrd ⇌ dUDP + H2O + trdox  (cytosol)
   Genes: bdo:EL88_08920

32. dUTP:cytidine 5'-phosphotransferase, EC 2.7.1.48
   dUTP + Cytidine ⇌ CMP + H+ + dUDP  (cytosol)
   Genes: ert:EUR_27700

33. dGTP:cytidine 5'-phosphotransferase, EC 2.7.1.48
   dGTP + Cytidine ⇌ CMP + H+ + dGDP  (cytosol)
   Genes: ert:EUR_27700

34. Dutp Pyrophosphatase, EC 3.6.1.19, 3.6.1.23
   dUTP + H2O → dUMP + PPi + 2 H+  (cytosol)
   Genes: ave:Arcve_0813 or pbq:C3V37_07720 or ert:EUR_19690 or ere:EUBREC_2284 or ntr:B0W44_04475

35. Dcmp Aminohydrolase, EC 3.5.4.12
   H2O + H+ + dCMP ⇌ NH3 + dUMP  (cytosol)
   Genes: ert:EUR_30520

36. 5,10-Methylenetetrahydrofolate,Nadph:Dump C-Methyltransferase, EC 2.1.1.148
   5-10-Methylenetetrahydrofolate + dUMP + FADH2 ⇌ dTMP + FAD + Tetrahydrofolate  (cytosol)
   Genes: ert:EUR_29810

37. 5'-nucleotidase (dTMP), EC 3.1.3.35, 3.1.3.5
   H2O + dTMP → Thymidine + Phosphate  (cytosol)
   Genes: gpa:GPA_27650 or atu:Atu3770

38. 5,10-Methylenetetrahydrofolate:dUMP C-methyltransferase, EC 2.1.1.45
   5-10-Methylenetetrahydrofolate + dUMP → dTMP + Dihydrofolate  (cytosol)
   Genes: ere:EUBREC_1248

39. 5'-Nucleotidase (Dump), EC 3.1.3.5
   H2O + dUMP → Phosphate + Deoxyuridine  (cytosol)
   Genes: gpa:GPA_27650 or atu:Atu3770

40. Deoxycytidine aminohydrolase, EC 3.5.4.14, 3.5.4.5
   Deoxycytidine + H2O + H+ ⇌ NH3 + Deoxyuridine  (cytosol)
   Genes: ert:EUR_31910

41. Cytidylate Kinase, EC 2.7.4.14, 2.7.4.25
   CMP + ATP + H+ ⇌ ADP + CDP  (cytosol)
   Genes: blau:DQQ01_08980 or ere:EUBREC_1636 or ert:EUR_13150 or csh:Closa_2028 or rus:RBI_I01656 or lua:D4A81_05400

42. 2',3'-Cyclic UMP 3'-nucleotidohydrolase, EC 3.1.4.16
   2',3'-Cyclic UMP + H2O ⇌ 3'-UMP + H+  (cytosol)
   Genes: ova:OBV_40530

43. 3'-nucleotidase (3'-UMP), EC 3.1.3.6
   H2O + 3'-UMP → Phosphate + Uridine  (cytosol)
   Genes: ova:OBV_40530

44. 2',3'-Cyclic CMP 3'-nucleotidohydrolase, EC 3.1.4.16
   2',3'-Cyclic CMP + H2O ⇌ 3'-CMP + H+  (cytosol)
   Genes: ova:OBV_40530

45. 3'-nucleotidase (3'-cMP), EC 3.1.3.6
   H2O + 3'-CMP → Phosphate + Cytidine  (cytosol)
   Genes: ova:OBV_40530

46. UTP:cytidine 5'-phosphotransferase, EC 2.7.1.48
   UTP + Cytidine ⇌ UDP + CMP + H+  (cytosol)
   Genes: ert:EUR_27700

47. ATP:cytidine 5'-phosphotransferase, EC 2.7.1.-, 2.7.1.213, 2.7.1.48
   ATP + Cytidine ⇌ ADP + CMP + H+  (cytosol)
   Genes: ert:EUR_27700

48. GTP:cytidine 5'-phosphotransferase, EC 2.7.1.-, 2.7.1.48
   GTP + Cytidine ⇌ GDP + CMP + H+  (cytosol)
   Genes: ert:EUR_27700

49. CTP synthase, EC 6.3.4.2
   H2O + ATP + L-Glutamine + UTP → ADP + Phosphate + L-Glutamate + CTP + 2 H+  (cytosol)
   Genes: hhm:BN341_18130 or ert:EUR_03120

50. Utp:Ammonia Ligase (Adp-Forming), EC 6.3.4.2
   ATP + NH3 + UTP → ADP + Phosphate + CTP + 2 H+  (cytosol)
   Genes: hhm:BN341_18130 or ert:EUR_03120

51. Ureidoacrylate Amidohydrolase, EC 3.5.1.110
   (2Z)-3-(carbamoylamino)prop-2-enoate + H2O → (2Z)-3-aminoprop-2-enoate + H+ + Carbamate  (cytosol)
   Genes: pri:PRIO_2645

52. 5'-Nucleotidase (Dcmp), EC 3.1.3.-, 3.1.3.5
   H2O + dCMP → Phosphate + Deoxycytidine  (cytosol)
   Genes: gpa:GPA_27650 or atu:Atu3770

53. Cytidine-5'-Monophosphate Phosphohydrolase, EC 3.1.3.5, 3.1.3.91
   H2O + CMP → Phosphate + Cytidine  (cytosol)
   Genes: gpa:GPA_27650 or atu:Atu3770

54. ODCase, EC 4.1.1.23
   H+ + Orotidylic acid → CO2 + UMP  (cytosol)
   Genes: ert:EUR_26510

Genes: ert:EUR_31890, ere:EUBREC_0297, amyt:AMYT_0392, haxi:HAALTHF_04080n, ert:EUR_03490, ert:EUR_03500, ave:Arcve_0813, pbq:C3V37_07720, ert:EUR_19690, ere:EUBREC_2284, ntr:B0W44_04475, smag:AN936_04810, ere:EUBREC_2348, ert:EUR_27760, blau:DQQ01_08980, ere:EUBREC_1636, ert:EUR_13150, csh:Closa_2028, rus:RBI_I01656, lua:D4A81_05400, ere:EUBREC_1771, ert:EUR_30520, ert:EUR_19500, txy:Thexy_0250, git:C6V83_10585, goq:ACH46_10195, ert:EUR_21130, tsu:Tresu_2513, leq:BCB68_08580, ert:EUR_26530, ere:EUBREC_0114, ert:EUR_31910, ert:EUR_29810, ert:EUR_08820, ert:EUR_26640, ere:EUBREC_2283, pmk:MDS_4192, ere:EUBREC_1248, ova:OBV_40530, hhm:BN341_18130, ert:EUR_03120, bdo:EL88_08920, pri:PRIO_2645, gpa:GPA_27650, atu:Atu3770, ert:EUR_27700, ert:EUR_26510